One subsystem of E. coli iJR904 (bioasp/meneco-pp), a genome-scale metabolic model of an organism or community that the file does not name: 200 reactions.
The model file names no subsystems; reactions are grouped by the subsystem or pathway that their identifiers have in BiGG, VMH, KEGG or MetaCyc, so a group may be only a fragment of its pathway.

reaction | equation | compartment | EC | gene rule | PMID
2-Methyl-4-amino-5-hydroxymethylpyrimidine diphosphatase | 2-Methyl-4-amino-5-hydroxymethylpyrimidine diphosphate + H2O → H+ + 4-Amino-2-methyl-5-phosphomethylpyrimidine + Phosphate | cytosol | - | - | -
4-Hydroxy-L-threonine synthase | H2O + O-Phospho-4-hydroxy-L-threonine → 4-Hydroxy-L-threonine + Phosphate | cytosol | 4.2.3, 4.2.3.1 | - | -
Acyl-carrier protein synthase | Apoprotein + CoA → H+ + ACP + Adenosine 3',5'-bisphosphate | cytosol | 2.7.8.7 | - | -
4-amino-4-deoxychorismate synthase | Chorismate + gln-L → glu-L + 4-amino-4-deoxychorismate | cytosol | 2.6.1.85 | - | -
4-aminobenzoate synthase | 4-amino-4-deoxychorismate → Pyruvate + H+ + 4-Aminobenzoate | cytosol | 4.1.3.38 | - | -
Dihydropteroate synthase | 4-Aminobenzoate + 6-hydroxymethyl-dihydropterin pyrophosphate → Diphosphate + Dihydropteroate | cytosol | 2.5.1.15 | - | -
Dihydrofolate synthase | ATP C10H12N5O13P3 + Dihydropteroate + glu-L → ADP C10H12N5O10P2 + H+ + 7,8-Dihydrofolate + Phosphate | cytosol | 6.3.2.12, 6.3.2.17 | - | -
Dihydrofolate reductase | 7,8-Dihydrofolate + H+ + NADPH ⇌ NADP+ + 5,6,7,8-Tetrahydrofolate | cytosol | 1.5.1.3 | - | -
1-deoxy-D-xylulose 5-phosphate synthase | Glyceraldehyde 3-phosphate + H+ + Pyruvate → CO2 + 1-deoxy-D-xylulose 5-phosphate | cytosol | 2.2.1.7 | - | -
Pyridoxine 5'-phosphate synthase | 1-deoxy-D-xylulose 5-phosphate + NAD+ + O-Phospho-4-hydroxy-L-threonine → CO2 + H+ + 2 H2O + Phosphate + Pyridoxine 5'-phosphate + NADH | cytosol | - | - | -
Pyridoxine 5'-phosphate oxidase (anaerboic | NAD+ + Pyridoxine 5'-phosphate → H+ + Pyridoxal 5'-phosphate + NADH | cytosol | - | - | -
D-alanine transaminase | ala-D + Pyridoxal 5'-phosphate → Pyruvate + Pyridoxamine 5'-phosphate | cytosol | - | - | -
Hypothetical enyme | H2O + Pyridoxamine 5'-phosphate → Pyridoxamine + Phosphate | cytosol | 3.1.3.74 | - | -
Alanine transaminase | ala-L + Pyridoxal 5'-phosphate → Pyruvate + Pyridoxamine 5'-phosphate | cytosol | - | - | -
Pyridoxal 5-phosphate phosphatase | H2O + Pyridoxal 5'-phosphate → Pyridoxal + Phosphate | cytosol | 3.1.3.74 | - | -
Pyridoxal kinase | ATP C10H12N5O13P3 + Pyridoxal → ADP C10H12N5O10P2 + H+ + Pyridoxal 5'-phosphate | cytosol | 2.7.1.35 | - | -
Pyridoxine 5'-phosphate oxidase | O2 + Pyridoxine 5'-phosphate → Hydrogen peroxide + Pyridoxal 5'-phosphate | cytosol | 1.4.3.5 | - | -
Pyridoxine 5-phosphate phosphatase | H2O + Pyridoxine 5'-phosphate → Pyridoxine + Phosphate | cytosol | 3.1.3.74 | - | -
Pyridoxine kinase | ATP C10H12N5O13P3 + Pyridoxine → ADP C10H12N5O10P2 + H+ + Pyridoxine 5'-phosphate | cytosol | 2.7.1.35 | - | -
Thiazole phosphate synthesis | ATP C10H12N5O13P3 + Dehydroglycine + 1-deoxy-D-xylulose 5-phosphate + H+ + IscS with bound sulfur + NADPH → CO2 + NADP+ + 2 H2O + Diphosphate + AMP C10H12N5O7P + 4-Methyl-5-(2-phosphoethyl)-thiazole + IscS sulfur acceptor protein | cytosol | - | - | -
Thiamine-phosphate diphosphorylase | 2-Methyl-4-amino-5-hydroxymethylpyrimidine diphosphate + 4-Methyl-5-(2-phosphoethyl)-thiazole + H+ → Thiamin monophosphate + Diphosphate | cytosol | 2.5.1.3 | - | -
Thiamine-phosphate kinase | ATP C10H12N5O13P3 + Thiamin monophosphate → ADP C10H12N5O10P2 + Thiamine diphosphate | cytosol | 2.7.4.16 | - | -
Thiamin pyrophosphatase | H2O + Thiamine diphosphate → H+ + Thiamin monophosphate + Phosphate | cytosol | 3.6.1, 3.6.1.-, 3.6.1.15 | - | -
ThDP adenylyl transferase | ADP C10H12N5O10P2 + H+ + Thiamine diphosphate → Adenosine thiamine triphosphate + Phosphate | cytosol | 2.7.7 | - | -
ISC Cysteine desulfuration | cys-L + IscS sulfur acceptor protein → ala-L + IscS with bound sulfur | cytosol | - | - | -
8-amino-7-oxononanoate synthase | ala-L + Pimeloyl-[acyl-carrier protein] → CO2 + ACP + 8-Amino-7-oxononanoate | cytosol | 2.3.1.47 | - | -
Adenosylmethionine-8-amino-7-oxononanoate transaminase | 8-Amino-7-oxononanoate + S-Adenosyl-L-methionine ⇌ 7,8-Diaminononanoate + S-Adenosyl-4-methylthio-2-oxobutanoate | cytosol | 2.6.1.62 | - | -
Dethiobiotin synthase | ATP C10H12N5O13P3 + CO2 + 7,8-Diaminononanoate → ADP C10H12N5O10P2 + 3 H+ + Phosphate + Dethiobiotin | cytosol | 6.3.3.3 | - | -
Biotin synthase | [2Fe-2S] iron-sulfur cluster + S-Adenosyl-L-methionine + Dethiobiotin → H+ + Biotin + dad-5 + [2Fe-1S] desulfurated iron-sulfur cluster + met-L | cytosol | - | - | -
ISC [2Fe-2S] regeneration | [2Fe-1S] desulfurated iron-sulfur cluster + IscS with bound sulfur + IscU scaffold protein → 4 H+ + iscu-2fe2s + IscS sulfur acceptor protein | cytosol | - | - | -
ISC [2Fe-2S] Synthesis II | FADH2 + 2 Fe2+ + 2 IscS with bound sulfur + iscu-2fe2s → 6 H+ + iscu-2fe2s2 + FAD + 2 IscS sulfur acceptor protein | cytosol | - | - | -
ISC [4Fe-4S] Reduction | FADH2 + 2 H+ + iscu-2fe2s2 → iscu-4fe4s + FAD | cytosol | - | - | -
ISC [4Fe-4S] Transfer | 4 H+ + iscu-4fe4s → IscU scaffold protein + [4Fe-4S] iron-sulfur cluster | cytosol | - | - | -
Iron-sulfur cluster damage (peroxide, spontaneous) | 2 [4Fe-4S] iron-sulfur cluster + 2 H+ + Hydrogen peroxide → 2 Iron (Fe3+) + 2 [3Fe-4S] damaged iron-sulfur cluster + 2 H2O | cytosol | - | - | -
Iron-sulfur cluster repair | [3Fe-4S] damaged iron-sulfur cluster + Fe2+ → [4Fe-4S] iron-sulfur cluster | cytosol | - | - | -
Iron-sulfur cluster damage (nitrous oxide, spontaneous) | 2 [4Fe-4S] iron-sulfur cluster + 2 H+ + 2 Nitric oxide → 2 Iron (Fe3+) + 2 [3Fe-4S] damaged iron-sulfur cluster + H2O + Nitrous oxide | cytosol | - | - | -
Fe(III) reduction | FADH2 + 2 Iron (Fe3+) → 2 H+ + 2 Fe2+ + FAD | cytosol | - | - | -
Ferrochelatase | Fe2+ + Protoporphyrin → 2 H+ + Protoheme C34H30FeN4O4 | cytosol | 4.99.1.1 | - | -
Heme O synthase | Farnesyl diphosphate + H2O + Protoheme C34H30FeN4O4 → Diphosphate + Heme O C49H56FeN4O5 | cytosol | 2.5.1.- | - | -
ISC [2Fe-2S] Synthesis | FADH2 + 2 Fe2+ + 2 IscS with bound sulfur + IscU scaffold protein → 6 H+ + FAD + iscu-2fe2s + 2 IscS sulfur acceptor protein | cytosol | - | - | -
ISC [2Fe-2S] Transfer | 4 H+ + iscu-2fe2s → IscU scaffold protein + [2Fe-2S] iron-sulfur cluster | cytosol | - | - | -
SUF [2Fe-2S] Synthesis | ATP C10H12N5O13P3 + FADH2 + 2 Fe2+ + H2O + SufBCD scaffold complex + 2 SufSE with bound sulfur → ADP C10H12N5O10P2 + 7 H+ + 2 SufSE sulfur acceptor complex + Phosphate + FAD + sufbcd-2fe2s | cytosol | - | - | -
SUF [2Fe-2S] Synthesis II | ATP C10H12N5O13P3 + FADH2 + 2 Fe2+ + H2O + sufbcd-2fe2s + 2 SufSE with bound sulfur → ADP C10H12N5O10P2 + 7 H+ + 2 SufSE sulfur acceptor complex + Phosphate + FAD + sufbcd-2fe2s2 | cytosol | - | - | -
SUF [4Fe-4S] Reduction | FADH2 + 2 H+ + sufbcd-2fe2s2 → sufbcd-4fe4s + FAD | cytosol | - | - | -
SUF [4Fe-4S] Transfer | 4 H+ + sufbcd-4fe4s → SufBCD scaffold complex + [4Fe-4S] iron-sulfur cluster | cytosol | - | - | -
Lipoate synthase | [4Fe-4S] iron-sulfur cluster + 2 S-Adenosyl-L-methionine + H+ + NAD+ + Octanoate (protein bound) → 2 dad-5 + 2 Fe2+ + Lipoate (protein bound) + [2Fe-2S] iron-sulfur cluster + NADH + 2 met-L | cytosol | - | - | -
5'-deoxyadenosine nuclosidase | dad-5 + H2O → 5'-deoxyribose + Adenine | cytosol | - | - | -
Sirohydrochlorin ferrochelatase | Fe2+ + Sirohydrochlorin → 3 H+ + Siroheme C42H36FeN4O16 | cytosol | 4.99.1.4 | - | -
SUF [2Fe-2S] regeneration | [2Fe-1S] desulfurated iron-sulfur cluster + ATP C10H12N5O13P3 + H2O + SufBCD scaffold complex + SufSE with bound sulfur → ADP C10H12N5O10P2 + 5 H+ + SufSE sulfur acceptor complex + Phosphate + sufbcd-2fe2s | cytosol | - | - | -
SUF [2Fe-2S] Transfer | 4 H+ + sufbcd-2fe2s → SufBCD scaffold complex + [2Fe-2S] iron-sulfur cluster | cytosol | - | - | -
SUF Cysteine desulfuration | cys-L + SufSE sulfur acceptor complex → ala-L + SufSE with bound sulfur | cytosol | - | - | -
MoaD sulfuration (nadh, assumed) | IscS with bound sulfur + MoaD Protein with bound AMP + NADH → NAD+ + AMP C10H12N5O7P + MoaD Protein with thiocarboxylate + IscS sulfur acceptor protein | cytosol | - | - | -
Molybdopterin synthase | Cyclic pyranopterin monophosphate + Copper + 2 MoaD Protein with thiocarboxylate → Molybdopterin + 5 H+ + 2 MoaD Protein with carboxylate | cytosol | - | - | -
Molybdopterin synthase sulfurylase | ATP C10H12N5O13P3 + H+ + MoaD Protein with carboxylate → MoaD Protein with bound AMP + Diphosphate | cytosol | - | - | -
Molybdopterin adenylyltransferase | ATP C10H12N5O13P3 + H+ + Molybdopterin → Diphosphate + Adenylated molybdopterin | cytosol | 2.7.7.75 | - | -
Bis-molybdenum cofactor synthase | Molybdenum cofactor + Adenylated molybdopterin → Copper + Bis-molybdenum cofactor + AMP C10H12N5O7P | cytosol | - | - | -
Bis-molybdopterin guanine dinucleotide synthase (single GDP) | Bis-molybdenum cofactor + GTP C10H12N5O14P3 + H+ → Bis-molybdopterin mono-guanine dinucleotide + Diphosphate | cytosol | - | - | -
Bis-molybdopterin guanine dinucleotide synthase | Bis-molybdopterin mono-guanine dinucleotide + GTP C10H12N5O14P3 + H+ → Bis-molybdopterin guanine dinucleotide + Diphosphate | cytosol | - | - | -
Tungsten bispterin cofactor synthase | Adenylated molybdopterin + Tungsten binding cofactor → Tungsten bispterin cofactor + Copper + AMP C10H12N5O7P | cytosol | - | - | -
Tungsten bispterin guanine dinucleotide synthase (single GDP) | Tungsten bispterin cofactor + GTP C10H12N5O14P3 + H+ → Diphosphate + Tungsten bispterin cofactor mono-guanine dinucleotide | cytosol | - | - | -
Tungsten bispterin guanine dinucleotide synthase | Tungsten bispterin cofactor mono-guanine dinucleotide + GTP C10H12N5O14P3 + H+ → Tungsten bispterin cofactor guanine dinucleotide + Diphosphate | cytosol | - | - | -
Molybdenum cofactor synthase | 2 H+ + Molybdate + Adenylated molybdopterin → Copper + H2O + AMP C10H12N5O7P + Molybdenum cofactor | cytosol | - | - | -
Molybdopterin cytidine dinucleotide synthase | CTP C9H12N3O14P3 + H+ + Molybdenum cofactor → Molybdopterin cytosine dinucleotide + Diphosphate | cytosol | - | - | -
Molybdopterin guanine dinucleotide synthase | GTP C10H12N5O14P3 + H+ + Molybdenum cofactor → Molybdopterin guanine dinucleotide + Diphosphate | cytosol | - | - | -
Tungsten pterin cofactor synthase | 2 H+ + Adenylated molybdopterin + Tungstate → Copper + Tungsten binding cofactor + H2O + AMP C10H12N5O7P | cytosol | - | - | -
Glutamyl-tRNA synthetase | ATP C10H12N5O13P3 + glu-L + TRNA (Glu) → Diphosphate + AMP C10H12N5O7P + L-Glutamyl-tRNA(Glu) | cytosol | 6.1.1, 6.1.1.17, 6.1.1.24 | - | -
Glutamyl-tRNA reductase | L-Glutamyl-tRNA(Glu) + H+ + NADPH → L-Glutamate 1-semialdehyde + NADP+ + TRNA (Glu) | cytosol | 1.2.1.70 | - | -
Glutamate-1-semialdehyde aminotransferase | L-Glutamate 1-semialdehyde ⇌ 5-Amino-4-oxopentanoate | cytosol | 5.4.3.8 | - | -
Porphobilinogen synthase | 2 5-Amino-4-oxopentanoate → H+ + 2 H2O + Porphobilinogen | cytosol | 4.2.1.24 | - | -
Hydroxymethylbilane synthase | H2O + 4 Porphobilinogen → Hydroxymethylbilane + 4 Ammonium | cytosol | 2.5.1.61, 4.3.1.8 | - | -
Uroporphyrinogen-III synthase | Hydroxymethylbilane → Uroporphyrinogen III + H2O | cytosol | 4.2.1.75 | - | -
Uroporphyrinogen methyltransferase | 2 S-Adenosyl-L-methionine + Uroporphyrinogen III → H+ + Dihydrosirohydrochlorin + 2 S-Adenosyl-L-homocysteine | cytosol | 2.1.1.107 | - | -
Sirohydrochlorin dehydrogenase (NAD) | Dihydrosirohydrochlorin + NAD+ → H+ + Sirohydrochlorin + NADH | cytosol | 1.3.1.76 | - | -
Uroporphyrinogen decarboxylase (uroporphyrinogen III) | 4 H+ + Uroporphyrinogen III → Coproporphyrinogen III + 4 CO2 | cytosol | 4.1.1.37 | - | -
Coproporphyrinogen oxidase (O2 required) | Coproporphyrinogen III + 2 H+ + O2 → 2 CO2 + 2 H2O + Protoporphyrinogen IX | cytosol | 1.3.3.3 | - | -
Protoporphyrinogen oxidase (aerobic) | 1.5 O2 + Protoporphyrinogen IX → 3 H2O + Protoporphyrin | cytosol | 1.3.3.4 | - | -
Protoporphyrinogen oxidase (anaerobic) | 3 Fumarate + Protoporphyrinogen IX → 3 Succinate + Protoporphyrin | cytosol | 1.3.3.4 | - | -
4-amino-2-methyl-5-phosphomethylpyrimidine synthetase | 5-amino-1-(5-phospho-D-ribosyl)imidazole + H2O + NAD+ → 3 H+ + 4-Amino-2-methyl-5-phosphomethylpyrimidine + 2 Formate + NADH | cytosol | - | - | -
Aspartate 1-decarboxylase | asp-L + H+ → CO2 + ala-B | cytosol | 4.1.1.11, 4.1.1.15 | - | -
Pantothenate synthase | ala-B + ATP C10H12N5O13P3 + (R)-Pantoate → H+ + Diphosphate + AMP C10H12N5O7P + (R)-Pantothenate | cytosol | 6.3.2.1 | - | -
Pantothenate kinase | ATP C10H12N5O13P3 + (R)-Pantothenate → ADP C10H12N5O10P2 + H+ + D-4'-Phosphopantothenate | cytosol | 2.7.1.33 | - | -
Phosphopantothenate-cysteine ligase | D-4'-Phosphopantothenate + CTP C9H12N3O14P3 + cys-L → H+ + N-((R)-4-Phosphopantothenoyl)-L-cysteine + Diphosphate + CMP C9H12N3O8P | cytosol | 6.3.2.5 | - | -
Phosphopantothenoylcysteine decarboxylase | N-((R)-4-Phosphopantothenoyl)-L-cysteine + H+ → CO2 + Pantetheine 4'-phosphate | cytosol | 4.1.1.36 | - | -
L-aspartate oxidase | asp-L + Ubiquinone-8 → H+ + Iminoaspartate + Ubiquinol-8 | cytosol | - | - | -
Quinolinate synthase | Dihydroxyacetone phosphate + Iminoaspartate → 2 H2O + Quinolinate + Phosphate | cytosol | 2.5.1.72 | - | -
Nicotinate-nucleotide diphosphorylase (carboxylating) | 2 H+ + 5-Phospho-alpha-D-ribose 1-diphosphate + Quinolinate → CO2 + Diphosphate + Nicotinate D-ribonucleotide | cytosol | 2.4.2.19 | - | -
Nicotinate-nucleotide dimethylbenzimidazole phosphoribosyltransferase | 5,6-Dimethylbenzimidazole + Nicotinate D-ribonucleotide → H+ + Nicotinate + N1-(5-Phospho-alpha-D-ribosyl)-5,6-dimethylbenzimidazole | cytosol | 2.4.2.21 | - | -
Alpha-ribazole 5-phosphate phosphatase | N1-(5-Phospho-alpha-D-ribosyl)-5,6-dimethylbenzimidazole + H2O → N1-(alpha-D-ribosyl)-5,6-dimethylbenzimidazole + Phosphate | cytosol | 3.1.3.73 | - | -
Adenosylcobalamin 5'-phosphate synthase | Adenosine-GDP-cobinamide + N1-(alpha-D-ribosyl)-5,6-dimethylbenzimidazole → H+ + GMP C10H12N5O8P + Adenosylcobalamin | cytosol | 2.7.8.26 | - | -
Cob(I)alamin adenosyltransferase | ATP C10H12N5O13P3 + Cob(I)alamin + H+ ⇌ Adenosylcobalamin + Inorganic triphosphate | cytosol | 2.5.1.17 | - | -
Cobinamide adenyltransferase | ATP C10H12N5O13P3 + Cobinamide + H+ ⇌ Adenosyl cobinamide + Inorganic triphosphate | cytosol | 2.5.1.17 | - | -
Adenosyl cobinamide kinase | Adenosyl cobinamide + ATP C10H12N5O13P3 → ADP C10H12N5O10P2 + H+ + Adenosyl cobinamide phosphate | cytosol | 2.7.1.156 | - | -
Adenosyl cobinamide phosphate guanyltransferase | Adenosyl cobinamide phosphate + GTP C10H12N5O14P3 + H+ → Adenosine-GDP-cobinamide + Diphosphate | cytosol | 2.7.7.62 | - | -
Nicotinic acid mononucleotide pyrophosphorylase | ATP C10H12N5O13P3 + H2O + Nicotinate + 5-Phospho-alpha-D-ribose 1-diphosphate → ADP C10H12N5O10P2 + Diphosphate + Phosphate + Nicotinate D-ribonucleotide | cytosol | 6.3.4.21 | - | -
L-aspartate oxidase | asp-L + Menaquinone 8 → H+ + Menaquinol 8 + Iminoaspartate | cytosol | - | - | -
L-aspartate oxidase | asp-L + Fumarate → Succinate + H+ + Iminoaspartate | cytosol | 1.5.99 | - | -
L-aspartate oxidase | asp-L + O2 → Hydrogen peroxide + H+ + Iminoaspartate | cytosol | 1.4.3.16 | - | -
Biotin sulfoxide reductase | D-biotin d-sulfoxide + H+ + NADPH → NADP+ + H2O + Biotin | cytosol | 1.-.-.- | - | -
Chorismate pyruvate lyase | Chorismate → Pyruvate + 4-Hydroxybenzoate | cytosol | 4.1.3.40 | - | -
Hydroxybenzoate octaprenyltransferase | 4-Hydroxybenzoate + All-trans-Octaprenyl diphosphate → 3-Octaprenyl-4-hydroxybenzoate + Diphosphate | cytosol | 2.5.1.39 | - | -
Octaprenyl-hydroxybenzoate decarboxylase | 3-Octaprenyl-4-hydroxybenzoate + H+ → CO2 + 2-Octaprenylphenol | cytosol | 4.1.1.98 | - | -
2-Octaprenylphenol hydroxylase | 2-Octaprenylphenol + 0.5 O2 → 2-Octaprenyl-6-hydroxyphenol | cytosol | - | - | -
2-octaprenyl-6-hydroxyphenol methylase | 2-Octaprenyl-6-hydroxyphenol + S-Adenosyl-L-methionine → H+ + 2-Octaprenyl-6-methoxyphenol + S-Adenosyl-L-homocysteine | cytosol | 2.1.1.222 | - | -
2-octaprenyl-6-methoxyphenol hydroxylase | 2-Octaprenyl-6-methoxyphenol + 0.5 O2 → 2-Octaprenyl-6-methoxy-1,4-benzoquinol | cytosol | - | - | -
2-Octaprenyl-6-methoxy-benzoquinol methylase | 2-Octaprenyl-6-methoxy-1,4-benzoquinol + S-Adenosyl-L-methionine → H+ + 2-Octaprenyl-3-methyl-6-methoxy- 1,4-benzoquinol + S-Adenosyl-L-homocysteine | cytosol | 2.1.1.201 | - | -
2-Octaprenyl-3-methyl-6-methoxy-1,4-benzoquinol hydroxylase | 2-Octaprenyl-3-methyl-6-methoxy- 1,4-benzoquinol + 0.5 O2 → 2-Octaprenyl-3-methyl-5-hydroxy-6-methoxy-1,4-benzoquinol | cytosol | - | - | -
3-Dimethylubiquinonol 3-methyltransferase | 2-Octaprenyl-3-methyl-5-hydroxy-6-methoxy-1,4-benzoquinol + S-Adenosyl-L-methionine → H+ + Ubiquinol-8 + S-Adenosyl-L-homocysteine | cytosol | 2.1.1.64 | - | -
2-Octaprenyl-3-methyl-6-methoxy-1,4-benzoquinol hydroxylase (anaerobic) | 2-Octaprenyl-3-methyl-6-methoxy- 1,4-benzoquinol + 2 ATP C10H12N5O13P3 + 3 H2O + NAD+ → 2 ADP C10H12N5O10P2 + 3 H+ + 2-Octaprenyl-3-methyl-5-hydroxy-6-methoxy-1,4-benzoquinol + 2 Phosphate + NADH | cytosol | - | - | -
2-octaprenyl-6-methoxyphenol hydroxylase (anaerobic) | 2-Octaprenyl-6-methoxyphenol + 2 ATP C10H12N5O13P3 + 3 H2O + NAD+ → 2 ADP C10H12N5O10P2 + 3 H+ + 2-Octaprenyl-6-methoxy-1,4-benzoquinol + 2 Phosphate + NADH | cytosol | - | - | -
2-Octaprenylphenol hydroxylase (anaerobic) | 2-Octaprenylphenol + 2 ATP C10H12N5O13P3 + 3 H2O + NAD+ → 2 ADP C10H12N5O10P2 + 3 H+ + 2 Phosphate + 2-Octaprenyl-6-hydroxyphenol + NADH | cytosol | - | - | -
Cyclic pyranopterin monophosphate synthase | GTP C10H12N5O14P3 + H2O → Diphosphate + Cyclic pyranopterin monophosphate | cytosol | 4.1.99.18 | - | -
3,4-Dihydroxy-2-butanone-4-phosphate synthase | ru5p-D → H+ + 3,4-dihydroxy-2-butanone 4-phosphate + Formate | cytosol | 4.1.99.12 | - | -
Riboflavin synthase | 4-(1-D-Ribitylamino)-5-aminouracil + 3,4-dihydroxy-2-butanone 4-phosphate → 6,7-Dimethyl-8-(1-D-ribityl)lumazine + 2 H2O + Phosphate | cytosol | 2.5.1.78, 2.5.1.9 | - | -
Riboflavin synthase | 2 6,7-Dimethyl-8-(1-D-ribityl)lumazine → 4-(1-D-Ribitylamino)-5-aminouracil + Riboflavin C17H20N4O6 | cytosol | 2.5.1.9 | - | -
Flavin reductase (NAD) | H+ + NADH + Riboflavin C17H20N4O6 → Reduced riboflavin + NAD+ | cytosol | 1.5.1.36, 1.5.1.41 | - | -
Riboflavin kinase | ATP C10H12N5O13P3 + Riboflavin C17H20N4O6 → ADP C10H12N5O10P2 + H+ + FMN C17H19N4O9P | cytosol | 2.7.1.26 | - | -
FMN adenylyltransferase | ATP C10H12N5O13P3 + FMN C17H19N4O9P + H+ → Diphosphate + FAD | cytosol | 2.7.7.2 | - | -
FMN reductase | FMN C17H19N4O9P + H+ + NADH → Reduced FMN + NAD+ | cytosol | 1.5.1.-, 1.5.1.36, 1.5.1.39 | - | -
FMN reductase | FMN C17H19N4O9P + H+ + NADPH → NADP+ + Reduced FMN | cytosol | 1.5.1.-, 1.5.1.38, 1.5.1.39 | - | -
2,3-dihydroxybenzoylserine hydrolase | 2,3-dihydroxybenzoylserine + H2O → 2,3-Dihydroxybenzoate + ser-L | cytosol | - | - | -
2,3-dihydro-2,3-dihydroxybenzoate dehydrogenase | 2,3-Dihydro-2,3-dihydroxybenzoate + NAD+ ⇌ H+ + 2,3-Dihydroxybenzoate + NADH | cytosol | 1.3.1.28 | - | -
2,3-dihydroxybenzoate adenylate synthase | 2,3-Dihydroxybenzoate + ATP C10H12N5O13P3 + H+ → Diphosphate + (2,3-Dihydroxybenzoyl)adenylate | cytosol | 2.7.7.58 | - | -
Enterochelin synthase | 3 (2,3-Dihydroxybenzoyl)adenylate + 3 L-seryl-AMP → 9 H+ + Enterochelin + 6 AMP C10H12N5O7P | cytosol | - | - | -
(L-seryl)adenylate synthase | ATP C10H12N5O13P3 + H+ + ser-L ⇌ L-seryl-AMP + Diphosphate | cytosol | - | - | -
Dephospho-CoA kinase | ATP C10H12N5O13P3 + Dephospho-CoA → ADP C10H12N5O10P2 + H+ + CoA | cytosol | 2.7.1.24 | - | -
1-Deoxy-D-xylulose kinase | ATP C10H12N5O13P3 + 1-deoxy-D-xylulose → ADP C10H12N5O10P2 + H+ + 1-deoxy-D-xylulose 5-phosphate | cytosol | 2.7.1 | - | -
Erythrose 4-phosphate dehydrogenase | D-Erythrose 4-phosphate + H2O + NAD+ ⇌ 2 H+ + 4-Phospho-D-erythronate + NADH | cytosol | 1.2.1.72 | - | -
Erythronate 4-phosphate (4per) dehydrogenase | 4-Phospho-D-erythronate + NAD+ ⇌ 2-Oxo-3-hydroxy-4-phosphobutanoate + H+ + NADH | cytosol | 1.1.1.290 | - | -
FAD reductase | FAD + H+ + NADH → FADH2 + NAD+ | cytosol | 1.5.1.36, 1.5.1.37, 1.5.1.45 | - | -
FAD reductase | FAD + H+ + NADPH → NADP+ + FADH2 | cytosol | 1.5.1.30, 1.5.1.45 | - | -
GDP diphosphokinase | ATP C10H12N5O13P3 + GDP C10H12N5O11P2 → Guanosine 3',5'-bis(diphosphate) + H+ + AMP C10H12N5O7P | cytosol | 2.7.6.5 | - | -
Guanosine-3',5'-bis(diphosphate) 3'-diphosphatase | H2O + Guanosine 3',5'-bis(diphosphate) → Diphosphate + GDP C10H12N5O11P2 | cytosol | 3.1.7.2 | - | -
Glutathione oxidoreductase | Oxidized glutathione + H+ + NADPH ⇌ 2 Reduced glutathione + NADP+ | cytosol | 1.8.1.7 | - | -
Formaldehyde glutathione ligase (spontaneous) | Formaldehyde + Reduced glutathione ⇌ Hydroxymethylglutathione | cytosol | 4.4.1.22 | - | -
Formaldehyde dehydrogenase | Hydroxymethylglutathione + NAD+ ⇌ H+ + S-Formylglutathione + NADH | cytosol | 1.1.1, 1.1.1.284 | - | -
Glutathione hydralase (periplasmic) | Reduced glutathione + H2O → glu-L + Cys Gly C5H10N2O3S | periplasm | 3.4.19, 3.4.19.13 | - | -
Glutathione synthetase | ATP C10H12N5O13P3 + Gamma-L-Glutamyl-L-cysteine + Glycine → Reduced glutathione + ADP C10H12N5O10P2 + H+ + Phosphate | cytosol | 6.3.2.3 | - | -
GTP cyclohydrolase I | GTP C10H12N5O14P3 + H2O → 2-Amino-4-hydroxy-6-(erythro-1,2,3-trihydroxypropyl)dihydropteridine triphosphate + H+ + Formate | cytosol | 3.5.4.16 | - | -
6-carboxy-5,6,7,8-tetrahydropterin synthase | 2-Amino-4-hydroxy-6-(erythro-1,2,3-trihydroxypropyl)dihydropteridine triphosphate + H2O → H+ + 6-carboxy-5,6,7,8-tetrahydropterin + Acetaldehyde + Inorganic triphosphate | cytosol | 4.1.2.50 | - | -
7-deaza-7-carboxyguanine synthase | 6-carboxy-5,6,7,8-tetrahydropterin + H+ → 7-deaza-7-carboxyguanine + Ammonium | cytosol | 4.3.99.3 | - | -
7-cyano-7-carbaguanine synthase | ATP C10H12N5O13P3 + 7-deaza-7-carboxyguanine + Ammonium → ADP C10H12N5O10P2 + H+ + 7-cyano-7-carbaguanine + H2O + Phosphate | cytosol | 6.3.4.20 | - | -
7-cyano-7-deazaguanine reductase | 3 H+ + 2 NADPH + 7-cyano-7-carbaguanine → 2 NADP+ + 7-aminomethyl-7-deazaguanine | cytosol | 1.7.1.13 | - | -
Dihydroneopterin triphosphate 2'-epimerase | 2-Amino-4-hydroxy-6-(erythro-1,2,3-trihydroxypropyl)dihydropteridine triphosphate ⇌ Dihydromonapterin-triphosphate | cytosol | 5.1.99. | - | -
Dihydroneopterin triphosphate pyrophosphatase | 2-Amino-4-hydroxy-6-(erythro-1,2,3-trihydroxypropyl)dihydropteridine triphosphate + H2O → Dihydroneopterin monophosphate + H+ + Diphosphate | cytosol | 3.6.1.67 | - | -
Dihydroneopterin monophosphate dephosphorylase | Dihydroneopterin monophosphate + H2O → Phosphate + Dihydroneopterin | cytosol | 3.6.1, 3.6.1.- | - | -
Dihydroneopterin aldolase reversible | Dihydroneopterin ⇌ Glycolaldehyde + 6-hydroxymethyl dihydropterin | cytosol | 4.1.2.25 | - | -
6-hydroxymethyl-dihydropterin pyrophosphokinase | 6-hydroxymethyl dihydropterin + ATP C10H12N5O13P3 → H+ + AMP C10H12N5O7P + 6-hydroxymethyl-dihydropterin pyrophosphate | cytosol | 2.7.6.3 | - | -
Dihydroneopterin epimerase | Dihydroneopterin ⇌ Dihydromonapterin | cytosol | - | - | -
Dihydromonapterin reductase | Dihydromonapterin + H+ + NADPH → NADP+ + Tetrahydromonapterin | cytosol | - | - | -
GTP cyclohydrolase II (25drapp) | GTP C10H12N5O14P3 + 3 H2O → 2,5-Diamino-6-(ribosylamino)-4-(3H)-pyrimidinone 5'-phosphate + 2 H+ + Diphosphate + Formate | cytosol | 3.5.4.25 | - | -
Diaminohydroxyphosphoribosylaminopryrimidine deaminase (25drapp) | 2,5-Diamino-6-(ribosylamino)-4-(3H)-pyrimidinone 5'-phosphate + H+ + H2O → 5-Amino-6-(5'-phosphoribosylamino)uracil + Ammonium | cytosol | 3.5.4.26 | - | -
5-amino-6-(5-phosphoribosylamino)uracil reductase | 5-Amino-6-(5'-phosphoribosylamino)uracil + H+ + NADPH → NADP+ + 5-Amino-6-(5'-phosphoribitylamino)uracil | cytosol | 1.1.1.193 | - | -
GTP diphosphokinase | ATP C10H12N5O13P3 + GTP C10H12N5O14P3 → H+ + AMP C10H12N5O7P + Guanosine 3'-diphosphate 5'-triphosphate | cytosol | 2.7.6.5 | - | -
Guanosine 3'-diphosphate 5'-triphosphate 3'-diphosphatase | Guanosine 3'-diphosphate 5'-triphosphate + H2O → Diphosphate + GTP C10H12N5O14P3 | cytosol | 3.1.7.2 | - | -
Guanosine-5'-triphosphate,3'-diphosphate diphosphatase | Guanosine 3'-diphosphate 5'-triphosphate + H2O → Guanosine 3',5'-bis(diphosphate) + H+ + Phosphate | cytosol | 3.6.1.11, 3.6.1.40 | - | -
Hydroxyethylthiazole kinase | 4-Methyl-5-(2-hydroxyethyl)-thiazole + ATP C10H12N5O13P3 → ADP C10H12N5O10P2 + H+ + 4-Methyl-5-(2-phosphoethyl)-thiazole | cytosol | 2.7.1.50 | - | -
Hydroxymethylpyrimidine kinase (ATP) | 4-Amino-5-hydroxymethyl-2-methylpyrimidine + ATP C10H12N5O13P3 → ADP C10H12N5O10P2 + H+ + 4-Amino-2-methyl-5-phosphomethylpyrimidine | cytosol | 2.7.1.49 | - | -
Isochorismate synthase | Chorismate ⇌ Isochorismate | cytosol | 5.4.4.2 | - | -
Isochorismatase | H2O + Isochorismate → Pyruvate + 2,3-Dihydro-2,3-dihydroxybenzoate | cytosol | 3.3.2.1 | - | -
2-succinyl-5-enolpyruvyl-6-hydroxy-3-cyclohexene-1-carboxylate synthase | 2-Oxoglutarate + H+ + Isochorismate → CO2 + 2-succinyl-5-enolpyruvyl-6-hydroxy-3-cyclohexene-1-carboxylate | cytosol | 2.2.1.9 | - | -
2-succinyl-6-hydroxy-2,4-cyclohexadiene 1-carboxylate synthase | 2-succinyl-5-enolpyruvyl-6-hydroxy-3-cyclohexene-1-carboxylate → Pyruvate + 2-Succinyl-6-hydroxy-2,4-cyclohexadiene-1-carboxylate | cytosol | 4.2.99.20 | - | -
O-succinylbenzoate-CoA synthase | 2-Succinyl-6-hydroxy-2,4-cyclohexadiene-1-carboxylate → O-Succinylbenzoate + H2O | cytosol | 4.2.1.113 | - | -
O-succinylbenzoate-CoA ligase | ATP C10H12N5O13P3 + CoA + O-Succinylbenzoate → O-Succinylbenzoyl-CoA + Diphosphate + AMP C10H12N5O7P | cytosol | 6.2.1.26 | - | -
1,4-dihydroxy-2-napthoyl-CoA synthase | H+ + O-Succinylbenzoyl-CoA → H2O + 1,4-dihydroxy-2-napthoyl-CoA | cytosol | - | - | -
Lipoate-ATP adenylate transferase | ATP C10H12N5O13P3 + Lipoate → Diphosphate + Lipoyl-AMP | cytosol | 2.7.7.63, 6.3.1.20 | - | -
Lipoyl-adenylate protein ligase | Lipoyl-AMP → AMP C10H12N5O7P + Lipoate (protein bound) | cytosol | - | - | -
Lipoyl(octanoyl) transferase | H+ + Octanoyl-ACP (n-C8:0ACP) → Octanoate (protein bound) + ACP | cytosol | - | - | -
Malonyl-CoA methyltransferase | S-Adenosyl-L-methionine + Malonyl CoA C24H33N7O19P3S → Malonyl-CoA methyl ester + S-Adenosyl-L-homocysteine | cytosol | - | - | -
3-Oxo-glutaryl-[ACP] methyl ester synthase | H+ + Malonyl-[acyl-carrier protein] + Malonyl-CoA methyl ester → CO2 + 3-Oxo-glutaryl-[acyl-carrier protein] methyl ester + CoA | cytosol | - | - | -
3-Oxo-glutaryl-[ACP] methyl ester reductase | H+ + NADPH + 3-Oxo-glutaryl-[acyl-carrier protein] methyl ester → NADP+ + 3-Hydroxyglutaryl-[acyl-carrier protein] methyl ester | cytosol | - | - | -
3-Oxo-glutaryl-[ACP] methyl ester dehydratase | 3-Hydroxyglutaryl-[acyl-carrier protein] methyl ester → H2O + Enoylglutaryl-[acyl-carrier protein] methyl ester | cytosol | 4.2.1.59 | - | -
Enoylglutaryl-[ACP] methyl ester reductase | Enoylglutaryl-[acyl-carrier protein] methyl ester + H+ + NADPH → NADP+ + Glutaryl-[acyl-carrier protein] methyl ester | cytosol | 1.3.1.10 | - | -
3-Oxo-pimeloyl-[ACP] methyl ester synthase | Glutaryl-[acyl-carrier protein] methyl ester + H+ + Malonyl-[acyl-carrier protein] → CO2 + ACP + 3-Oxo-pimeloyl-[acyl-carrier protein] methyl ester | cytosol | - | - | -
3-Oxo-pimeloyl-[ACP] methyl ester reductase | H+ + NADPH + 3-Oxo-pimeloyl-[acyl-carrier protein] methyl ester → NADP+ + 3-Hydroxypimeloyl-[acyl-carrier protein] methyl ester | cytosol | - | - | -
3-Oxo-pimeloyl-[ACP] methyl ester dehydratase | 3-Hydroxypimeloyl-[acyl-carrier protein] methyl ester → Enoylpimeloyl-[acyl-carrier protein] methyl ester + H2O | cytosol | 4.2.1.59 | - | -
2-C-methyl-D-erythritol 4-phosphate cytidylyltransferase | 2-C-methyl-D-erythritol 4-phosphate + CTP C9H12N3O14P3 + H+ → 4-(cytidine 5'-diphospho)-2-C-methyl-D-erythritol + Diphosphate | cytosol | 2.7.7.60 | - | -
4-(cytidine 5'-diphospho)-2-C-methyl-D-erythritol kinase | 4-(cytidine 5'-diphospho)-2-C-methyl-D-erythritol + ATP C10H12N5O13P3 → ADP C10H12N5O10P2 + H+ + 2-phospho-4-(cytidine 5'-diphospho)-2-C-methyl-D-erythritol | cytosol | 2.7.1.148 | - | -
2-C-methyl-D-erythritol 2,4-cyclodiphosphate synthase | 2-phospho-4-(cytidine 5'-diphospho)-2-C-methyl-D-erythritol → CMP C9H12N3O8P + 2-C-methyl-D-erythritol 2,4-cyclodiphosphate | cytosol | 4.6.1.12 | - | -
2C-methyl-D-erythritol 2,4 cyclodiphosphate dehydratase | 2-C-methyl-D-erythritol 2,4-cyclodiphosphate + 2 Flavodoxin reduced + H+ → 2 Flavodoxin semi oxidized + H2O + 1-hydroxy-2-methyl-2-(E)-butenyl 4-diphosphate | cytosol | - | - | -
1-hydroxy-2-methyl-2-(E)-butenyl 4-diphosphate reductase (dmpp) | H+ + 1-hydroxy-2-methyl-2-(E)-butenyl 4-diphosphate + NADH → Dimethylallyl diphosphate + H2O + NAD+ | cytosol | 1.17.1.2 | - | -
Dimethylallyltranstransferase | Dimethylallyl diphosphate + Isopentenyl diphosphate → Diphosphate + Geranyl diphosphate | cytosol | 2.5.1.1 | - | -
Geranyltranstransferase | Geranyl diphosphate + Isopentenyl diphosphate → Farnesyl diphosphate + Diphosphate | cytosol | 2.5.1.10 | - | -
Octaprenyl pyrophosphate synthase | Farnesyl diphosphate + 5 Isopentenyl diphosphate → All-trans-Octaprenyl diphosphate + 5 Diphosphate | cytosol | 2.5.1.90 | - | -
1,4-dihydroxy-2-naphthoate octaprenyltransferase | 1,4-Dihydroxy-2-naphthoate + H+ + All-trans-Octaprenyl diphosphate → CO2 + 2-Demethylmenaquinol 8 + Diphosphate | cytosol | 2.5.1.74 | - | -
Undecaprenyl diphosphate synthase | Farnesyl diphosphate + 8 Isopentenyl diphosphate → Undecaprenyl diphosphate + 8 Diphosphate | cytosol | 2.5.1, 2.5.1.31, 2.5.1. | - | -
Isopentenyl-diphosphate D-isomerase | Isopentenyl diphosphate ⇌ Dimethylallyl diphosphate | cytosol | 5.3.3.2 | - | -
1-hydroxy-2-methyl-2-(E)-butenyl 4-diphosphate reductase (ipdp) | H+ + 1-hydroxy-2-methyl-2-(E)-butenyl 4-diphosphate + NADH → H2O + Isopentenyl diphosphate + NAD+ | cytosol | 1.17.1.2 | - | -
3-methyl-2-oxobutanoate hydroxymethyltransferase | 3-Methyl-2-oxobutanoate + H2O + 5,10-Methylenetetrahydrofolate → 5,6,7,8-Tetrahydrofolate + 2-Dehydropantoate | cytosol | 2.1.2.11 | - | -
2-dehydropantoate 2-reductase | 2-Dehydropantoate + H+ + NADPH → NADP+ + (R)-Pantoate | cytosol | 1.1.1.169 | - | -
NAD diphosphatase | H2O + NAD+ → NMN C11H14N2O8P + 2 H+ + AMP C10H12N5O7P | cytosol | 3.6.1.22, 3.6.1.9 | - | -
Nicotinamide-nucleotide adenylyltransferase | ATP C10H12N5O13P3 + H+ + NMN C11H14N2O8P → Diphosphate + NAD+ | cytosol | 2.7.7.1, 2.7.7.18 | - | -
Nicotinamide-nucleotide amidase | H2O + NMN C11H14N2O8P → Ammonium + Nicotinate D-ribonucleotide | cytosol | 3.5.1.42 | - | -
NMN nucleosidase | H2O + NMN C11H14N2O8P → H+ + Alpha-D-Ribose 5-phosphate + Nicotinamide | cytosol | 3.2.2.14 | - | -
Nicotinamidase | H2O + Nicotinamide → Nicotinate + Ammonium | cytosol | 3.5.1.19 | - | -
NAD kinase | ATP C10H12N5O13P3 + NAD+ → ADP C10H12N5O10P2 + NADP+ + H+ | cytosol | 2.7.1.23 | - | -
NADP phosphatase | H2O + NADP+ → Phosphate + NAD+ | cytosol | 3.1.3.-, 3.1.3.1, 3.1.3.2 | - | -
Octanoate non-lipoylated apo domain ligase | ATP C10H12N5O13P3 + H+ + Octanoate (n-C8:0) → Octanoate (protein bound) + Diphosphate + AMP C10H12N5O7P | cytosol | - | - | -
Pimeloyl-[ACP] methyl ester esterase | H2O + Pimeloyl-[acyl-carrier protein] methyl ester → Pimeloyl-[acyl-carrier protein] + Methanol | cytosol | 3.1.1.85 | - | -
Triphosphoribosyl-dephospho-CoA synthase | ATP C10H12N5O13P3 + Dephospho-CoA → 2'-(5''-triphosphoribosyl)-3'-dephospho-CoA + Adenine | cytosol | 2.4.2.52 | - | -
Tyrosine lyase | S-Adenosyl-L-methionine + NADPH + tyr-L → NADP+ + H+ + P-Cresol + dad-5 + Dehydroglycine + met-L | cytosol | 4.1.99.19 | - | -

Subsystem: Cofactor and Prosthetic Group Biosynthesis